A KEGG organism pathway
Organism: Cellvibrio sp. KY-YJ-3 (Prokaryotes > Bacteria > other Gammaproteobacteria > Cellvibrio)
The steps and any description are KEGG's general ones. This genome's genes are matched to them by orthology.

Reactions
Formamide => Ammonia. Formamide + H2O <=> Formate + Ammonia (R00524, EC 3.5.1.49). Catalysed by formamidase: D0B88_08410.
3-Cyano-L-alanine => gamma-Glutamyl-beta-cyanoalanine. 3-Cyano-L-alanine + L-Glutamate <=> gamma-Glutamyl-beta-cyanoalanine + H2O (R03970, EC 2.3.2.2). Catalysed by gamma-glutamyltranspeptidase / glutathione hydrolase: ggt (D0B88_16600).
3-Aminopropiononitrile => gamma-Glutamyl-beta-aminopropiononitrile. 3-Aminopropiononitrile + L-Glutamate <=> gamma-Glutamyl-beta-aminopropiononitrile + H2O (R03971, EC 2.3.2.2). Catalysed by gamma-glutamyltranspeptidase / glutathione hydrolase: ggt.
Dhurrin => (S)-4-Hydroxymandelonitrile. Dhurrin + H2O <=> (S)-4-Hydroxymandelonitrile + beta-D-Glucose (R10035, EC 3.2.1.21). Catalysed by beta-glucosidase: D0B88_05370, D0B88_11995, D0B88_04880.
Glycine <=> L-Serine. 5,10-Methylenetetrahydrofolate + Glycine + H2O <=> Tetrahydrofolate + L-Serine (R00945, EC 2.1.2.1). Catalysed by glycine hydroxymethyltransferase: D0B88_17250.
Prunasin => Mandelonitrile. Prunasin + H2O <=> Mandelonitrile + D-Glucose (R02558, EC 3.2.1.21). Catalysed by beta-glucosidase: D0B88_05370, D0B88_11995, D0B88_04880.
Amygdalin => Prunasin. Prunasin + D-Glucose <=> Amygdalin + H2O (R02985, EC 3.2.1.21). Catalysed by beta-glucosidase: D0B88_05370, D0B88_11995, D0B88_04880.
Lotaustralin => (2R)-2-Hydroxy-2-methylbutanenitrile. Lotaustralin + H2O <=> (2R)-2-Hydroxy-2-methylbutanenitrile + beta-D-Glucose (R10039, EC 3.2.1.21). Catalysed by beta-glucosidase: D0B88_05370, D0B88_11995, D0B88_04880.
Linamarin => Acetone cyanohydrin. Linamarin + H2O <=> Acetone cyanohydrin + beta-D-Glucose (R10040, EC 3.2.1.21). Catalysed by beta-glucosidase: D0B88_05370, D0B88_11995, D0B88_04880.

Name of this pathway: Cyanoamino acid metabolism - Cellvibrio sp. KY-YJ-3
KEGG pathway cek00460
Class: Metabolism > Metabolism of other amino acids
